One subsystem of Path2Models BMID000000141352, a genome-scale metabolic model of Eggerthella sp. (strain YY7918): 24 reactions and 12 genes.
The model assigns no subsystems; reactions are grouped by the KEGG pathway of their KEGG reaction, so a group may be only a fragment of its pathway. Arrows are two-way because the pipeline did not curate directions.

- H2O + citraconate(2-) <=> D-erythro-3-methylmalate(2-) in the intracellular. R03898 (EC 4.2.1.35), encoded by EGYY_22210 or EGYY_22220. KEGG R03898.
- NADH(2-) + CO(2) + 2-oxobutanoate <=> D-erythro-3-methylmalate(2-) + NAD(+) in the intracellular. (2R,3S)-3-methylmalate:NAD+ oxidoreductase (EC 1.1.1.85, 1.1.1.n5), encoded by EGYY_22200. KEGG R00994.
- H(+) + NADH(2-) + (2S)-2-isopropyl-3-oxosuccinate(2-) <=> NAD(+) + (2R,3S)-3-isopropylmalate(2-) in the intracellular. 3-Isopropylmalate:NAD+ oxidoreductase (EC 1.1.1.85), encoded by EGYY_22200. KEGG R04426.
- (2R,3S)-3-isopropylmalate(2-) <=> 2-isopropylmaleate(2-) + H2O in the intracellular. 3-Isopropylmalate hydro-lyase (EC 4.2.1.33), encoded by EGYY_22210 or EGYY_22220. KEGG R04001.
- (2S)-2-isopropylmalate(2-) <=> 2-isopropylmaleate(2-) + H2O in the intracellular. 2-Isopropylmalate hydro-lyase (EC 4.2.1.33), encoded by EGYY_22210 or EGYY_22220. KEGG R03968.
- H(+) + NADH(2-) + NH4(+) + 4-methyl-2-oxopentanoate <=> L-leucine zwitterion + H2O + NAD(+) in the intracellular. L-leucine:NAD+ oxidoreductase (deaminating) (EC 1.4.1.9), encoded by EGYY_23670. KEGG R01088.
- 4-methyl-2-oxopentanoate + L-glutamate <=> L-leucine zwitterion + 2-oxoglutarate in the intracellular. L-Leucine:2-oxoglutarate aminotransferase (EC 2.6.1.42, 2.6.1.6, 2.6.1.67), encoded by EGYY_23670. KEGG R01090.
- 3-methyl-2-oxobutanoate + L-glutamate <=> L-valine zwitterion + 2-oxoglutarate in the intracellular. L-Valine:2-oxoglutarate aminotransferase (EC 2.6.1.42, 2.6.1.6), encoded by EGYY_23670. KEGG R01214.
- 2-oxoglutarate + L-isoleucine zwitterion <=> (S)-3-methyl-2-oxovalerate + L-glutamate in the intracellular. L-Isoleucine:2-oxoglutarate aminotransferase (EC 2.6.1.42, 2.6.1.67), encoded by EGYY_23670. KEGG R02199.
- H2O + (S)-3-methyl-2-oxovalerate <=> (2R,3R)-2,3-dihydroxy-3-methylpentanoate in the intracellular. (R)-2,3-Dihydroxy-3-methylpentanoate hydro-lyase (EC 4.2.1.9), encoded by EGYY_18340. KEGG R05070.
- H(+) + (R)-3-hydroxy-3-methyl-2-oxopentanoate + NADPH <=> (2R,3R)-2,3-dihydroxy-3-methylpentanoate + NADP(+) in the intracellular. (R)-2,3-Dihydroxy-3-methylpentanoate:NADP+ oxidoreductase (isomerizing) (EC 1.1.1.86), encoded by EGYY_18310. KEGG R05068.
- H(+) + 3-hydroxy-3-methyl-2-oxobutanoate + NADPH <=> NADP(+) + 2,3-dihydroxy-3-methylbutanoate in the intracellular. (R)-2,3-Dihydroxy-3-methylbutanoate:NADP+ oxidoreductase (isomerizing) (EC 1.1.1.86), encoded by EGYY_18310. KEGG R04440.
- 2,3-dihydroxy-3-methylbutanoate <=> H2O + 3-methyl-2-oxobutanoate in the intracellular. 2,3-Dihydroxy-3-methylbutanoate hydro-lyase (EC 4.2.1.9), encoded by EGYY_18340. KEGG R01209, R04441.
- H2O + acetyl-CoA(4-) + 3-methyl-2-oxobutanoate <=> H(+) + CoA + (2S)-2-isopropylmalate(2-) in the intracellular. acetyl-CoA:3-methyl-2-oxobutanoate C-acetyltransferase (thioester-hydrolysing, carboxymethyl-forming) (EC 2.3.3.13, 4.1.3.12), encoded by EGYY_18170 or EGYY_23660. KEGG R01213.
- 3-methyl-2-oxobutanoate + L-alanine zwitterion <=> L-valine zwitterion + pyruvate in the intracellular. L-Valine:pyruvate aminotransferase (EC 2.6.1.66), encoded by EGYY_23670. KEGG R01215.
- H(+) + 2-oxobutanoate + pyruvate <=> (S)-2-hydroxy-2-ethyl-3-oxobutanoate + CO(2) in the intracellular. pyruvate:2-oxobutanoate acetaldehydetransferase (decarboxylating) (EC 2.2.1.6, 4.1.3.18), encoded by EGYY_16550 or EGYY_18320 or EGYY_18330. KEGG R08648.
- (S)-2-hydroxy-2-ethyl-3-oxobutanoate <=> (R)-3-hydroxy-3-methyl-2-oxopentanoate in the intracellular. (S)-2-Aceto-2-hydroxybutanoate:NADP+ oxidoreductase (isomerizing) (EC 1.1.1.86, 5.4.99.3), encoded by EGYY_18310. KEGG R05069.
- H(+) + 2 pyruvate <=> CO(2) + 2-acetyllactate in the intracellular. pyruvate:pyruvate acetaldehydetransferase (decarboxylating) (EC 2.2.1.6, 4.1.3.18), encoded by EGYY_16550 or EGYY_18320 or EGYY_18330. KEGG R00006, R00226.
- 3-hydroxy-3-methyl-2-oxobutanoate <=> 2-acetyllactate in the intracellular. 2-Acetolactate methylmutase (EC 1.1.1.86, 5.4.99.3), encoded by EGYY_18310. KEGG R03052, R05071.
- H(+) + (2S)-2-isopropyl-3-oxosuccinate(2-) <=> CO(2) + 4-methyl-2-oxopentanoate in the intracellular. R01652 (EC 1.1.1.85), encoded by EGYY_22200. KEGG R01652.
- H(+) + NADH(2-) + NH4(+) + 3-methyl-2-oxobutanoate <=> L-valine zwitterion + H2O + NAD(+) in the intracellular. L-Valine:NAD+ oxidoreductase(deaminating) (EC 1.4.1.23, 1.4.1.9), encoded by EGYY_23670. KEGG R01434.
- H2O + L-isoleucine zwitterion + NAD(+) <=> H(+) + NADH(2-) + NH4(+) + (S)-3-methyl-2-oxovalerate in the intracellular. L-Isoleucine:NAD+ oxidoreductase(deaminating) (EC 1.4.1.9), encoded by EGYY_23670. KEGG R02196.
- NH4(+) + 2-oxobutanoate <=> L-threonine zwitterion in the intracellular. L-threonine ammonia-lyase (2-oxobutanoate-forming) (EC 4.3.1.19), encoded by EGYY_23020. KEGG R00996.
- H2O + citraconate(2-) <=> D-citramalate(2-) in the intracellular. (R)-2-Methylmalate hydro-lyase (EC 4.2.1.35), encoded by EGYY_22210 or EGYY_22220. KEGG R03896.

Subsystem: Valine, leucine and isoleucine biosynthesis